One subsystem of MEint3163Balanced (celawson87/reverseEcology), a genome-scale metabolic model of an organism or community that the file does not name: 4 reactions and 4 genes.

reaction | equation | compartment | EC | gene rule | PMID
Phosphoenolpyruvate:D-erythrose-4-phosphate | H2O + Phosphoenolpyruvate + D-Erythrose4-phosphate -> H+ + Phosphate + DAHP | cytoplasm | 2.5.1.54, 4.1.2.15 | unknown genes and kb|g.236116.CDS.170 | -
2-Dehydro-3-deoxy-D-arabino-heptonate 7-phosphate phosphate-lyase | DAHP -> H+ + Phosphate + 5-Dehydroquinate | cytoplasm | 4.2.3.4, 4.6.1.3 | kb|g.236116.CDS.956 | -
Phosphoenolpyruvate:3-phosphoshikimate | Phosphoenolpyruvate + 3-phosphoshikimate <-> H+ + Phosphate + 5-O--1-Carboxyvinyl-3-phosphoshikimate | cytoplasm | 2.5.1.19 | kb|g.236116.CDS.1500 | -
Shikimate:NADP+ 5-oxidoreductase | NADP + Shikimate <-> H+ + NADPH + 3-Dehydroshikimate | cytoplasm | 1.1.1.25, 1.1.1.282 | kb|g.236116.CDS.959 | -

Genes: kb|g.236116.CDS.956, kb|g.236116.CDS.170, kb|g.236116.CDS.1500, kb|g.236116.CDS.959

Subsystem: Common Pathway For Synthesis of Aromatic Compounds (DAHP synthase to chorismate)|Chorismate Synthesis